# Arginine and proline metabolism - Bifidobacterium animalis subsp. lactis V9
KEGG pathway blv00330
Organism: Bifidobacterium animalis subsp. lactis V9 (Prokaryotes > Bacteria > Actinomycetota > Bifidobacterium)
The steps and any description are KEGG's general ones. This genome's genes are matched to them by orthology.
Class: Metabolism > Amino acid metabolism

Proline biosynthesis, glutamate => proline (module M00015, complete in this genome)
1. L-Glutamate => L-Glutamyl 5-phosphate. ATP + L-Glutamate <=> ADP + L-Glutamyl 5-phosphate (R00239, EC 2.7.2.11). Catalysed by glutamate 5-kinase: BalV_0296.
2. L-Glutamyl 5-phosphate => L-Glutamate 5-semialdehyde. L-Glutamate 5-semialdehyde + Orthophosphate + NADP+ <=> L-Glutamyl 5-phosphate + NADPH + H+ (R03313, EC 1.2.1.41). Catalysed by glutamate-5-semialdehyde dehydrogenase: BalV_0716.
3. L-Glutamate 5-semialdehyde <=> (S)-1-Pyrroline-5-carboxylate. L-Glutamate 5-semialdehyde <=> (S)-1-Pyrroline-5-carboxylate + H2O (R03314). Non-enzymatic.
4. (S)-1-Pyrroline-5-carboxylate <=> L-Proline. L-Proline + NADP+ <=> (S)-1-Pyrroline-5-carboxylate + NADPH + H+ (R01251, EC 1.5.1.2). Catalysed by pyrroline-5-carboxylate reductase: BalV_1016.

Further reactions
- (S)-1-Pyrroline-5-carboxylate <=> L-Proline. L-Proline + NAD+ <=> (S)-1-Pyrroline-5-carboxylate + NADH + H+ (R01248, EC 1.5.1.2). Catalysed by pyrroline-5-carboxylate reductase: BalV_1016.
- L-1-Pyrroline-3-hydroxy-5-carboxylate => Hydroxyproline. Hydroxyproline + NAD+ <=> L-1-Pyrroline-3-hydroxy-5-carboxylate + NADH + H+ (R03291, EC 1.5.1.2). Catalysed by pyrroline-5-carboxylate reductase: BalV_1016.
- L-1-Pyrroline-3-hydroxy-5-carboxylate => Hydroxyproline. Hydroxyproline + NADP+ <=> L-1-Pyrroline-3-hydroxy-5-carboxylate + NADPH + H+ (R03293, EC 1.5.1.2). Catalysed by pyrroline-5-carboxylate reductase: BalV_1016.
- L-erythro-4-Hydroxyglutamate => (4R)-4-Hydroxy-2-oxoglutarate. L-erythro-4-Hydroxyglutamate + 2-Oxoglutarate <=> (4R)-4-Hydroxy-2-oxoglutarate + L-Glutamate (R05052, EC 2.6.1.1). Catalysed by aspartate aminotransferase: BalV_0297; aspartate aminotransferase: BalV_0248.

Modules complete in this genome
- Proline biosynthesis, glutamate => proline (M00015)
